HS (PaulineGHG/aucomana): guanosine nucleotides degradation II
Organism: an organism or community that the file does not name
4 reactions and 12 genes.

- GMP + H2O -> guanosine + phosphate in the cytosol. UDP-sugar hydrolase/5'-nucleotidase, encoded by (EcHS_A2440) or (EcHS_A4608) or (EcHS_A0557) or (EcHS_A2882) or (EcHS_A0719).
- guanosine + H2O -> D-ribofuranose + guanine in the cytosol. guanosine hydrolase, encoded by (EcHS_A0032) or (EcHS_A2298).
- H+ + H2O + guanine -> ammonium + xanthine in the cytosol. guanine deaminase, encoded by EcHS_A3043.
- xanthine + H2O + NAD+ <-> NADH + H+ + urate in the cytosol. xanthine dehydrogenase, encoded by (EcHS_A3026) or (EcHS_A3027) or (EcHS_A3028) or (EcHS_A3035).

Genes: EcHS_A3043, EcHS_A2440, EcHS_A4608, EcHS_A0557, EcHS_A2882, EcHS_A0719, EcHS_A0032, EcHS_A2298, EcHS_A3026, EcHS_A3027, EcHS_A3028, EcHS_A3035